# Metabolic pathways - Pectobacterium atrosepticum JG10-08 (part 4 of 9)
KEGG pathway patr01100
Organism: Pectobacterium atrosepticum JG10-08 (Prokaryotes > Bacteria > Enterobacteria > Pectobacterium)
Genes are placed on KEGG's reference pathway by orthology. The organism may not use every step.

[Und-P-alpha-L-Ara4N biosynthesis, UDP-Glc => UDP-L-Ara4FN => Und-P-alpha-L-Ara4N (module M00761, complete in this genome)]
6. Undecaprenyl phosphate alpha-L-Ara4FN <=> Undecaprenyl phosphate alpha-L-Ara4N. Undecaprenyl phosphate alpha-L-Ara4FN + H2O <=> Undecaprenyl phosphate alpha-L-Ara4N + Formate (R07662, EC 3.5.1.-). Catalysed by undecaprenyl phosphate-alpha-L-ara4FN deformylase: EV46_15560.

[Pyrimidine deoxyribonucleotide biosynthesis, UDP => dTTP (module M00938, complete in this genome)]
1. UDP <=> dUDP. Reaction R02018 (EV46_06030, EV46_16570, EV46_06025, EV46_16575), as in step 7 of module M00053.
2. dUDP <=> dUTP. Reaction R02331 (EV46_15980), as in step 8 of module M00053.
3. dUTP <=> dUMP. dUTP + H2O <=> dUMP + Diphosphate (R02100, EC 3.6.1.23). Catalysed by dUTP diphosphatase: EV46_00760.
4. dUMP <=> dTMP. dUMP + 5,10-Methylenetetrahydrofolate <=> Dihydrofolate + dTMP (R02101, EC 2.1.1.45). Catalysed by thymidylate synthase: EV46_05045.
5. dTMP <=> dTDP. ATP + dTMP <=> ADP + dTDP (R02094, EC 2.7.4.9). Catalysed by dTMP kinase: EV46_08635.
6. dTDP <=> dTTP. ATP + dTDP <=> ADP + dTTP (R02093, EC 2.7.4.6). Catalysed by nucleoside-diphosphate kinase: EV46_15980.

[Ornithine biosynthesis, glutamate => ornithine (module M00028, complete in this genome)]
1. L-Glutamate <=> N-Acetyl-L-glutamate. Acetyl-CoA + L-Glutamate <=> CoA + N-Acetyl-L-glutamate (R00259, EC 2.3.1.1). Catalysed by amino-acid N-acetyltransferase: EV46_05100.
2. N-Acetyl-L-glutamate <=> N-Acetyl-L-glutamate 5-phosphate. ATP + N-Acetyl-L-glutamate <=> ADP + N-Acetyl-L-glutamate 5-phosphate (R02649, EC 2.7.2.8). Catalysed by acetylglutamate kinase: EV46_01005.
3. N-Acetyl-L-glutamate 5-phosphate <=> N-Acetyl-L-glutamate 5-semialdehyde. N-Acetyl-L-glutamate 5-semialdehyde + Orthophosphate + NADP+ <=> N-Acetyl-L-glutamate 5-phosphate + NADPH + H+ (R03443, EC 1.2.1.38). Catalysed by N-acetyl-gamma-glutamyl-phosphate reductase: EV46_01000.
4. N-Acetyl-L-glutamate 5-semialdehyde <=> N-Acetylornithine. N-Acetylornithine + 2-Oxoglutarate <=> N-Acetyl-L-glutamate 5-semialdehyde + L-Glutamate (R02283, EC 2.6.1.11). Catalysed by acetylornithine/N-succinyldiaminopimelate aminotransferase: argD.
5. N-Acetylornithine <=> L-Ornithine. N-Acetylornithine + H2O <=> Acetate + L-Ornithine (R00669, EC 3.5.1.16). Catalysed by acetylornithine deacetylase: EV46_00995.

[Guanine ribonucleotide biosynthesis, IMP => GDP,GTP (module M00050, complete in this genome)]
1. IMP <=> Xanthosine 5'-phosphate. IMP + NAD+ + H2O <=> Xanthosine 5'-phosphate + NADH + H+ (R01130, EC 1.1.1.205). Catalysed by IMP dehydrogenase: EV46_15905.
2. Xanthosine 5'-phosphate <=> GMP. ATP + Xanthosine 5'-phosphate + Ammonia <=> AMP + Diphosphate + GMP (R01230, EC 6.3.5.2). Catalysed by GMP synthase (glutamine-hydrolysing): EV46_14855, guaA (EV46_15900). Alternatively: ATP + Xanthosine 5'-phosphate + L-Glutamine + H2O <=> AMP + Diphosphate + GMP + L-Glutamate (R01231, EC 6.3.5.2). Catalysed by GMP synthase (glutamine-hydrolysing): EV46_14855, guaA.
3. GMP <=> GDP. ATP + GMP <=> ADP + GDP (R00332, EC 2.7.4.8). Catalysed by guanylate kinase: EV46_00215.
4. GDP <=> GTP. ATP + GDP <=> ADP + GTP (R00330, EC 2.7.4.6). Catalysed by nucleoside-diphosphate kinase: EV46_15980.

[Pyrimidine ribonucleotide biosynthesis, UMP => UDP/UTP,CDP/CTP (module M00052, complete in this genome)]
1. UMP <=> UDP. ATP + UMP <=> ADP + UDP (R00158, EC 2.7.4.22). Catalysed by uridylate kinase: EV46_05285.
2. UDP <=> UTP. ATP + UDP <=> ADP + UTP (R00156, EC 2.7.4.6). Catalysed by nucleoside-diphosphate kinase: EV46_15980.
3. UTP <=> CTP. ATP + UTP + Ammonia <=> ADP + Orthophosphate + CTP (R00571, EC 6.3.4.2). Catalysed by CTP synthase: pyrG (EV46_17700). Alternatively: ATP + UTP + L-Glutamine + H2O <=> ADP + Orthophosphate + CTP + L-Glutamate (R00573, EC 6.3.4.2). Catalysed by CTP synthase: pyrG.
4. CTP <=> CDP. ATP + CDP <=> ADP + CTP (R00570, EC 2.7.4.6). Catalysed by nucleoside-diphosphate kinase: EV46_15980.

[Glucuronate degradation, glucuronate => pyruvate + glyceraldehyde-3P (module M00061, complete in this genome)]
1. D-Glucuronate <=> D-Fructuronate (R01482, EC 5.3.1.12). Catalysed by glucuronate isomerase: EV46_02815.
2. D-Fructuronate <=> D-Mannonate. D-Mannonate + NAD+ <=> D-Fructuronate + NADH + H+ (R02454, EC 1.1.1.57). Catalysed by fructuronate reductase: EV46_03615, EV46_04250.
3. D-Mannonate <=> 2-Dehydro-3-deoxy-D-gluconate. D-Mannonate <=> 2-Dehydro-3-deoxy-D-gluconate + H2O (R05606, EC 4.2.1.8). Catalysed by mannonate dehydratase: EV46_05515; mannonate dehydratase: EV46_00985, EV46_04235.
4. 2-Dehydro-3-deoxy-D-gluconate <=> 2-Dehydro-3-deoxy-6-phospho-D-gluconate. ATP + 2-Dehydro-3-deoxy-D-gluconate <=> ADP + 2-Dehydro-3-deoxy-6-phospho-D-gluconate (R01541, EC 2.7.1.45). Catalysed by 2-dehydro-3-deoxygluconokinase: EV46_21715.
5. 2-Dehydro-3-deoxy-6-phospho-D-gluconate <=> Pyruvate + D-Glyceraldehyde 3-phosphate. 2-Dehydro-3-deoxy-6-phospho-D-gluconate <=> D-Glyceraldehyde 3-phosphate + Pyruvate (R05605, EC 4.1.2.14). Catalysed by 2-dehydro-3-deoxyphosphogluconate aldolase / (4S)-4-hydroxy-2-oxoglutarate aldolase: EV46_11935.

[ADP-LDmanHep biosynthesis, sedoheptulose-7P => ADP-LDmanHep (module M00064, complete in this genome)]
1. Sedoheptulose 7-phosphate <=> D-glycero-beta-D-manno-Heptose 7-phosphate (R05645, EC 5.3.1.28). Catalysed by D-sedoheptulose 7-phosphate isomerase: gmhA (EV46_17190).
2. D-glycero-beta-D-manno-Heptose 7-phosphate <=> D-glycero-beta-D-manno-Heptose 1,7-bisphosphate. ATP + D-glycero-beta-D-manno-Heptose 7-phosphate <=> ADP + D-glycero-beta-D-manno-Heptose 1,7-bisphosphate (R05646, EC 2.7.1.167). Catalysed by D-beta-D-heptose 7-phosphate kinase / D-beta-D-heptose 1-phosphate adenosyltransferase: EV46_17785.
3. D-glycero-beta-D-manno-Heptose 1,7-bisphosphate <=> D-glycero-beta-D-manno-Heptose 1-phosphate. D-glycero-beta-D-manno-Heptose 1,7-bisphosphate + H2O <=> D-glycero-beta-D-manno-Heptose 1-phosphate + Orthophosphate (R05647, EC 3.1.3.82). Catalysed by D-glycero-D-manno-heptose 1,7-bisphosphate phosphatase: EV46_17475.
4. D-glycero-beta-D-manno-Heptose 1-phosphate <=> ADP-D-glycero-beta-D-manno-heptose. ATP + D-glycero-beta-D-manno-Heptose 1-phosphate <=> Diphosphate + ADP-D-glycero-beta-D-manno-heptose (R05644, EC 2.7.7.70). Catalysed by D-beta-D-heptose 7-phosphate kinase / D-beta-D-heptose 1-phosphate adenosyltransferase: EV46_17785.
5. ADP-D-glycero-beta-D-manno-heptose <=> ADP-L-glycero-beta-D-manno-heptose (R05176, EC 5.1.3.20). Catalysed by ADP-L-glycero-D-manno-heptose 6-epimerase: rfaD (EV46_00865).

[NAD biosynthesis, aspartate => quinolinate => NAD (module M00115, complete in this genome)]
1. L-Aspartate <=> Iminoaspartate. L-Aspartate + Oxygen <=> Iminoaspartate + Hydrogen peroxide (R00481, EC 1.4.3.16). Catalysed by L-aspartate oxidase: EV46_16285.
2. Iminoaspartate <=> Quinolinate. Quinolinate + 2 H2O + Orthophosphate <=> Iminoaspartate + Glycerone phosphate (R04292, EC 2.5.1.72). Catalysed by quinolinate synthase: EV46_06975.
3. Quinolinate <=> Nicotinate D-ribonucleotide. Nicotinate D-ribonucleotide + Diphosphate + CO2 <=> Quinolinate + 5-Phospho-alpha-D-ribose 1-diphosphate (R03348, EC 2.4.2.19). Catalysed by nicotinate-nucleotide pyrophosphorylase (carboxylating): EV46_18615.
4. Nicotinate D-ribonucleotide <=> Deamino-NAD+. ATP + Nicotinate D-ribonucleotide <=> Diphosphate + Deamino-NAD+ (R03005, EC 2.7.7.1, 2.7.7.18). Catalysed by nicotinate-nucleotide adenylyltransferase: EV46_06570; HTH-type transcriptional regulator, transcriptional repressor of NAD biosynthesis genes: EV46_02405.
5. Deamino-NAD+ <=> NAD+. ATP + Deamino-NAD+ + Ammonia <=> AMP + Diphosphate + NAD+ (R00189, EC 6.3.1.5). Catalysed by NAD+ synthase: nadE (EV46_11625).

[Pantothenate biosynthesis, valine/L-aspartate => pantothenate (module M00119, complete in this genome)]
1. L-Valine <=> 3-Methyl-2-oxobutanoic acid. Reaction R01214 (EV46_14690, EV46_21085), as in step 5 of module M00019.
2. 3-Methyl-2-oxobutanoic acid <=> 2-Dehydropantoate. 5,10-Methylenetetrahydrofolate + 3-Methyl-2-oxobutanoic acid + H2O <=> Tetrahydrofolate + 2-Dehydropantoate (R01226, EC 2.1.2.11). Catalysed by 3-methyl-2-oxobutanoate hydroxymethyltransferase: panB (EV46_16495).
3. 2-Dehydropantoate <=> (R)-Pantoate. (R)-Pantoate + NADP+ <=> 2-Dehydropantoate + NADPH + H+ (R02472, EC 1.1.1.169). Catalysed by 2-dehydropantoate 2-reductase: EV46_05725.
4. New starting compound: L-Aspartate <=> beta-Alanine. L-Aspartate <=> beta-Alanine + CO2 (R00489, EC 4.1.1.11). Catalysed by aspartate 1-decarboxylase: EV46_16505.
5. (R)-Pantoate + beta-Alanine <=> Pantothenate. ATP + (R)-Pantoate + beta-Alanine <=> AMP + Diphosphate + Pantothenate (R02473, EC 6.3.2.1). Catalysed by pantoate--beta-alanine ligase: panC (EV46_16500).

[Coenzyme A biosynthesis, pantothenate => CoA (module M00120, complete in this genome)]
1. Pantothenate <=> D-4'-Phosphopantothenate. ATP + Pantothenate <=> ADP + D-4'-Phosphopantothenate (R03018, EC 2.7.1.33). Catalysed by type I pantothenate kinase: EV46_01140.
2. D-4'-Phosphopantothenate <=> (R)-4'-Phosphopantothenoyl-L-cysteine. CTP + D-4'-Phosphopantothenate + L-Cysteine <=> CMP + Diphosphate + (R)-4'-Phosphopantothenoyl-L-cysteine (R04231, EC 6.3.2.5). Catalysed by phosphopantothenoylcysteine decarboxylase / phosphopantothenate---cysteine ligase: EV46_00765.
3. (R)-4'-Phosphopantothenoyl-L-cysteine <=> Pantetheine 4'-phosphate. (R)-4'-Phosphopantothenoyl-L-cysteine <=> Pantetheine 4'-phosphate + CO2 (R03269, EC 4.1.1.36). Catalysed by phosphopantothenoylcysteine decarboxylase / phosphopantothenate---cysteine ligase: EV46_00765.
4. Pantetheine 4'-phosphate <=> Dephospho-CoA. ATP + Pantetheine 4'-phosphate <=> Diphosphate + Dephospho-CoA (R03035, EC 2.7.7.3). Catalysed by pantetheine-phosphate adenylyltransferase: coaD (EV46_00795).
5. Dephospho-CoA <=> CoA. ATP + Dephospho-CoA <=> ADP + CoA (R00130, EC 2.7.1.24). Catalysed by dephospho-CoA kinase: coaE (EV46_18640).

[Biotin biosynthesis, pimeloyl-ACP/CoA => biotin (module M00123, complete in this genome)]
1. Pimeloyl-[acyl-carrier protein] <=> 8-Amino-7-oxononanoate. Pimeloyl-[acyl-carrier protein] + L-Alanine <=> 8-Amino-7-oxononanoate + Acyl-carrier protein + CO2 (R10124, EC 2.3.1.47). Catalysed by 8-amino-7-oxononanoate synthase: EV46_13825.
2. New starting compound: Pimeloyl-CoA <=> 8-Amino-7-oxononanoate. Pimeloyl-CoA + L-Alanine <=> 8-Amino-7-oxononanoate + CoA + CO2 (R03210, EC 2.3.1.47). Catalysed by 8-amino-7-oxononanoate synthase: EV46_13825.
3. 8-Amino-7-oxononanoate <=> 7,8-Diaminononanoate. S-Adenosyl-L-methionine + 8-Amino-7-oxononanoate <=> S-Adenosyl-4-methylthio-2-oxobutanoate + 7,8-Diaminononanoate (R03231, EC 2.6.1.62). Catalysed by adenosylmethionine---8-amino-7-oxononanoate aminotransferase: EV46_13835.
4. 7,8-Diaminononanoate <=> Dethiobiotin. ATP + 7,8-Diaminononanoate + CO2 <=> ADP + Orthophosphate + Dethiobiotin (R03182, EC 6.3.3.3). Catalysed by dethiobiotin synthetase: EV46_10840, bioD (EV46_13815).
5. Dethiobiotin <=> Biotin. Dethiobiotin + Sulfur donor + 2 S-Adenosyl-L-methionine + 2 e- + 2 H+ <=> Biotin + 2 L-Methionine + 2 5'-Deoxyadenosine (R01078, EC 2.8.1.6). Catalysed by biotin synthase: EV46_13830.

[Galactonate degradation, De Ley-Doudoroff pathway, galactonate => glycerate-3P (module M00552, complete in this genome)]
1. D-Galactonate <=> 2-Dehydro-3-deoxy-D-galactonate. D-Galactonate <=> 2-Dehydro-3-deoxy-D-galactonate + H2O (R03033, EC 4.2.1.6). Catalysed by galactonate dehydratase: EV46_14635, EV46_21990.
2. 2-Dehydro-3-deoxy-D-galactonate <=> 2-Dehydro-3-deoxy-6-phospho-D-galactonate. ATP + 2-Dehydro-3-deoxy-D-galactonate <=> ADP + 2-Dehydro-3-deoxy-6-phospho-D-galactonate (R03387, EC 2.7.1.58). Catalysed by 2-dehydro-3-deoxygalactonokinase: EV46_22000.
3. 2-Dehydro-3-deoxy-6-phospho-D-galactonate <=> D-Glyceraldehyde 3-phosphate. 2-Dehydro-3-deoxy-6-phospho-D-galactonate <=> Pyruvate + D-Glyceraldehyde 3-phosphate (R01064, EC 4.1.2.21). Catalysed by 2-dehydro-3-deoxyphosphogalactonate aldolase: EV46_21995.
4. D-Glyceraldehyde 3-phosphate <=> 3-Phospho-D-glyceroyl phosphate. Reaction R01061 (EV46_11280), as in step 6 of module M00001.
5. 3-Phospho-D-glyceroyl phosphate <=> 3-Phospho-D-glycerate. Reaction R01512 (EV46_19185), as in step 7 of module M00001.

[Dissimilatory nitrate reduction, nitrate => ammonia (module M00530, complete in this genome)]
1. Nitrate <=> Nitrite. Nitrite + Acceptor + H2O <=> Nitrate + Reduced acceptor (R00798, EC 1.7.99.-). Catalysed by nitrate reductase / nitrite oxidoreductase, alpha subunit: narZ (EV46_09765); nitrate reductase / nitrite oxidoreductase, beta subunit: narH (EV46_09770); assimilatory nitrate reductase catalytic subunit: EV46_14780; nitrate reductase gamma subunit: narI (EV46_09780); nitrate reductase (cytochrome): EV46_09095; nitrate reductase (cytochrome), electron transfer subunit: napB (EV46_09080). Alternatively: Nitrate + Hydroquinone <=> Nitrite + Quinone + H2O (R09497, EC 1.7.5.1). Catalysed by nitrate reductase / nitrite oxidoreductase, alpha subunit: narZ; nitrate reductase / nitrite oxidoreductase, beta subunit: narH; nitrate reductase gamma subunit: narI. Alternatively: 2 Ferrocytochrome + Nitrate <=> 2 Ferricytochrome + Nitrite + H2O (R03071, EC 1.9.6.1). Catalysed by nitrate reductase (cytochrome): EV46_09095.
2. Nitrite <=> Ammonia. Ammonia + 3 NAD+ + 2 H2O <=> Nitrite + 3 NADH + 3 H+ (R00787, EC 1.7.1.15, 1.7.1.4). Catalysed by nitrite reductase [NAD(P)H]: EV46_14785; nitrite reductase (NADH) large subunit: EV46_20300; nitrite reductase (NADH) small subunit: nirD (EV46_20305). Alternatively: Ammonia + 2 H2O + 6 Ferricytochrome c <=> Nitrite + 6 Ferrocytochrome c + 6 H+ (R05712, EC 1.7.2.2). Catalysed by nitrite reductase (cytochrome c-552): nrfA (EV46_08990).

[Galacturonate degradation, bacteria, galacturonate => pyruvate + glyceraldehyde-3P (module M00631, complete in this genome)]
1. D-Galacturonate <=> D-Tagaturonate (R01983, EC 5.3.1.12). Catalysed by glucuronate isomerase: EV46_02815.
2. D-Tagaturonate <=> D-Altronate. D-Altronate + NAD+ <=> D-Tagaturonate + NADH + H+ (R02555, EC 1.1.1.58). Catalysed by tagaturonate reductase: EV46_02820, EV46_21820.
3. D-Altronate <=> 2-Dehydro-3-deoxy-D-gluconate. D-Altronate <=> 2-Dehydro-3-deoxy-D-gluconate + H2O (R01540, EC 4.2.1.7). Catalysed by altronate hydrolase: EV46_02825.
4. 2-Dehydro-3-deoxy-D-gluconate <=> 2-Dehydro-3-deoxy-6-phospho-D-gluconate. Reaction R01541 (EV46_21715), as in step 4 of module M00061.
5. 2-Dehydro-3-deoxy-6-phospho-D-gluconate <=> Pyruvate + D-Glyceraldehyde 3-phosphate. Reaction R05605 (EV46_11935), as in step 5 of module M00061.

[Molybdenum cofactor biosynthesis, GTP => molybdenum cofactor (module M00880, complete in this genome)]
1. GTP <=> (8S)-3',8-Cyclo-7,8-dihydroguanosine 5'-triphosphate. GTP + S-Adenosyl-L-methionine + Reduced acceptor <=> (8S)-3',8-Cyclo-7,8-dihydroguanosine 5'-triphosphate + 5'-Deoxyadenosine + L-Methionine + Acceptor (R09394, EC 4.1.99.22). Catalysed by GTP 3',8-cyclase: moaA (EV46_13795).
2. (8S)-3',8-Cyclo-7,8-dihydroguanosine 5'-triphosphate <=> Precursor Z. (8S)-3',8-Cyclo-7,8-dihydroguanosine 5'-triphosphate + H2O <=> Precursor Z + Diphosphate (R11372, EC 4.6.1.17). Catalysed by cyclic pyranopterin monophosphate synthase: moaC (EV46_13785).
3. Precursor Z <=> Molybdopterin. Precursor Z + 2 Thiocarboxy-[sulfur-carrier protein] <=> Molybdopterin + 2 Sulfur-carrier protein (R09395, EC 2.8.1.12). Catalysed by molybdopterin synthase catalytic subunit: moaE (EV46_13775).
4. Molybdopterin <=> Adenylated molybdopterin. ATP + Molybdopterin <=> Diphosphate + Adenylated molybdopterin (R09726, EC 2.7.7.75). Catalysed by molybdopterin adenylyltransferase: EV46_13790; molybdopterin adenylyltransferase: mogA (EV46_19050).
5. Adenylated molybdopterin <=> Molybdoenzyme molybdenum cofactor. Adenylated molybdopterin + Molybdate <=> Molybdoenzyme molybdenum cofactor + AMP + H2O (R09735, EC 2.10.1.1). Catalysed by molybdopterin molybdotransferase: EV46_13890.

[Adenine ribonucleotide biosynthesis, IMP => ADP,ATP (module M00049, complete in this genome)]
1. IMP <=> N6-(1,2-Dicarboxyethyl)-AMP. GTP + IMP + L-Aspartate <=> GDP + Orthophosphate + N6-(1,2-Dicarboxyethyl)-AMP (R01135, EC 6.3.4.4). Catalysed by adenylosuccinate synthase: EV46_19275.
2. N6-(1,2-Dicarboxyethyl)-AMP <=> AMP. N6-(1,2-Dicarboxyethyl)-AMP <=> Fumarate + AMP (R01083, EC 4.3.2.2). Catalysed by adenylosuccinate lyase: EV46_11775, EV46_20915.
3. AMP <=> ADP. ATP + AMP <=> 2 ADP (R00127, EC 2.7.4.3). Catalysed by adenylate kinase: adk (EV46_05940).
4. ADP <=> ATP. ATP + NDP <=> ADP + Nucleoside triphosphate (R00331, EC 2.7.4.6). Catalysed by nucleoside-diphosphate kinase: EV46_15980.

[CMP-KDO biosynthesis, ribulose-5P => CMP-KDO (module M00063, complete in this genome)]
1. D-Ribulose 5-phosphate <=> D-Arabinose 5-phosphate. D-Arabinose 5-phosphate <=> D-Ribulose 5-phosphate (R01530, EC 5.3.1.13). Catalysed by arabinose-5-phosphate isomerase: EV46_01600.
2. D-Arabinose 5-phosphate <=> 3-Deoxy-D-manno-octulosonate 8-phosphate. 3-Deoxy-D-manno-octulosonate 8-phosphate + Orthophosphate <=> Phosphoenolpyruvate + D-Arabinose 5-phosphate + H2O (R03254, EC 2.5.1.55). Catalysed by 2-dehydro-3-deoxyphosphooctonate aldolase (KDO 8-P synthase): EV46_10510.
3. 3-Deoxy-D-manno-octulosonate 8-phosphate <=> 3-Deoxy-D-manno-octulosonate. 3-Deoxy-D-manno-octulosonate 8-phosphate + H2O <=> 3-Deoxy-D-manno-octulosonate + Orthophosphate (R03350, EC 3.1.3.45). Catalysed by 3-deoxy-D-manno-octulosonate 8-phosphate phosphatase (KDO 8-P phosphatase): EV46_01595.
4. 3-Deoxy-D-manno-octulosonate <=> CMP-3-deoxy-D-manno-octulosonate. CTP + 3-Deoxy-D-manno-octulosonate <=> Diphosphate + CMP-3-deoxy-D-manno-octulosonate (R03351, EC 2.7.7.38). Catalysed by 3-deoxy-manno-octulosonate cytidylyltransferase (CMP-KDO synthetase): EV46_12335.

[Assimilatory sulfate reduction, sulfate => H2S (module M00176, complete in this genome)]
1. Sulfate <=> Adenylyl sulfate. ATP + Sulfate <=> Diphosphate + Adenylyl sulfate (R00529, EC 2.7.7.4). Catalysed by sulfate adenylyltransferase subunit 1: cysN (EV46_17570); sulfate adenylyltransferase subunit 2: EV46_17575.
2. Adenylyl sulfate <=> 3'-Phosphoadenylyl sulfate. ATP + Adenylyl sulfate <=> ADP + 3'-Phosphoadenylyl sulfate (R00509, EC 2.7.1.25). Catalysed by adenylylsulfate kinase: EV46_17565.
3. 3'-Phosphoadenylyl sulfate <=> Sulfite. Thioredoxin + 3'-Phosphoadenylyl sulfate <=> Thioredoxin disulfide + Sulfite + Adenosine 3',5'-bisphosphate (R02021, EC 1.8.4.8). Catalysed by phosphoadenosine phosphosulfate reductase: EV46_17585.
4. Sulfite <=> Hydrogen sulfide. Hydrogen sulfide + 3 NADP+ + 3 H2O <=> Sulfite + 3 NADPH + 3 H+ (R00858, EC 1.8.1.2). Catalysed by sulfite reductase (NADPH) flavoprotein alpha-component: cysJ (EV46_17595); sulfite reductase (NADPH) hemoprotein beta-component: EV46_17590.

[Glycine cleavage system (module M00621, complete in this genome)]
1. Glycine + Lipoylprotein <=> [Protein]-S8-aminomethyldihydrolipoyllysine + CO2 (R03425, EC 1.4.4.2). Catalysed by glycine cleavage system P protein (glycine dehydrogenase): EV46_03245.
2. [Protein]-S8-aminomethyldihydrolipoyllysine + Tetrahydrofolate <=> Dihydrolipoylprotein + 5,10-Methylenetetrahydrofolate + Ammonia (R04125, EC 2.1.2.10). Catalysed by glycine cleavage system T protein (aminomethyltransferase): gcvT (EV46_03235).
3. Dihydrolipoylprotein <=> Lipoylprotein. Dihydrolipoylprotein + NAD+ <=> Lipoylprotein + NADH + H+ (R03815, EC 1.8.1.4). Catalysed by dihydrolipoyl dehydrogenase: EV46_18565.
4. From the substrate of step 2: Glycine + Tetrahydrofolate <=> Ammonia + 5,10-Methylenetetrahydrofolate. Glycine + Tetrahydrofolate + NAD+ <=> 5,10-Methylenetetrahydrofolate + Ammonia + CO2 + NADH + H+ (R01221, EC 1.4.1.27). Catalysed by glycine cleavage system P protein (glycine dehydrogenase): EV46_03245; dihydrolipoyl dehydrogenase: EV46_18565; glycine cleavage system T protein (aminomethyltransferase): gcvT; glycine cleavage system H protein: EV46_03240.

[Galactose degradation, Leloir pathway, galactose => alpha-D-glucose-1P (module M00632, complete in this genome)]
1. D-Galactose <=> alpha-D-Galactose (R10619, EC 5.1.3.3). Catalysed by aldose 1-epimerase: galM (EV46_07025).
2. alpha-D-Galactose <=> alpha-D-Galactose 1-phosphate. ATP + alpha-D-Galactose <=> ADP + alpha-D-Galactose 1-phosphate (R01092, EC 2.7.1.6). Catalysed by galactokinase: EV46_15700.
3. alpha-D-Galactose 1-phosphate + UDP-glucose <=> UDP-alpha-D-galactose + D-Glucose 1-phosphate. UDP-glucose + alpha-D-Galactose 1-phosphate <=> D-Glucose 1-phosphate + UDP-alpha-D-galactose (R00955, EC 2.7.7.12). Catalysed by UDPglucose--hexose-1-phosphate uridylyltransferase: EV46_15705.
4. UDP-alpha-D-galactose <=> UDP-glucose. UDP-glucose <=> UDP-alpha-D-galactose (R00291, EC 5.1.3.2). Catalysed by UDP-glucose 4-epimerase: EV46_07030.

[Leucine biosynthesis, 2-oxoisovalerate => 2-oxoisocaproate (module M00432, complete in this genome)]
1. 3-Methyl-2-oxobutanoic acid + Acetyl-CoA <=> alpha-Isopropylmalate. alpha-Isopropylmalate + CoA <=> Acetyl-CoA + 3-Methyl-2-oxobutanoic acid + H2O (R01213, EC 2.3.3.13). Catalysed by 2-isopropylmalate synthase: EV46_18780.
2. alpha-Isopropylmalate => (2R,3S)-3-Isopropylmalate. alpha-Isopropylmalate <=> 2-Isopropylmaleate + H2O (R03968, EC 4.2.1.33). Catalysed by 3-isopropylmalate/(R)-2-methylmalate dehydratase large subunit: EV46_18790; 3-isopropylmalate/(R)-2-methylmalate dehydratase small subunit: leuD (EV46_18795). Then: (2R,3S)-3-Isopropylmalate <=> 2-Isopropylmaleate + H2O (R04001, EC 4.2.1.33). Catalysed by 3-isopropylmalate/(R)-2-methylmalate dehydratase large subunit: EV46_18790; 3-isopropylmalate/(R)-2-methylmalate dehydratase small subunit: leuD.
3. (2R,3S)-3-Isopropylmalate <=> 4-Methyl-2-oxopentanoate. (2R,3S)-3-Isopropylmalate + NAD+ <=> (2S)-2-Isopropyl-3-oxosuccinate + NADH + H+ (R04426, EC 1.1.1.85). Catalysed by 3-isopropylmalate dehydrogenase: EV46_18785. Then: 4-Methyl-2-oxopentanoate + CO2 <=> (2S)-2-Isopropyl-3-oxosuccinate (R01652). Non-enzymatic.

[Fatty acid biosynthesis, initiation (module M00082, complete in this genome)]
1. Acetyl-CoA <=> Malonyl-CoA. ATP + Acetyl-CoA + HCO3- <=> ADP + Orthophosphate + Malonyl-CoA (R00742, EC 6.4.1.2). Catalysed by acetyl-CoA carboxylase, biotin carboxylase subunit: EV46_01435; acetyl-CoA carboxylase carboxyl transferase subunit alpha: EV46_05355; acetyl-CoA carboxylase carboxyl transferase subunit beta: EV46_15105; acetyl-CoA carboxylase biotin carboxyl carrier protein: EV46_01440.
2. Malonyl-CoA <=> Malonyl-[acyl-carrier protein]. Malonyl-CoA + Acyl-carrier protein <=> CoA + Malonyl-[acyl-carrier protein] (R01626, EC 2.3.1.39). Catalysed by [acyl-carrier-protein] S-malonyltransferase: EV46_08605.
3. From the substrate of step 1: Acetyl-CoA <=> Acetyl-[acyl-carrier protein]. Reaction R01624. No gene is listed for this step.
4. Acetyl-[acyl-carrier protein] + Malonyl-[acyl-carrier protein] <=> Acetoacetyl-[acp]. Reaction R04355 (EV46_15145, EV46_22370, EV46_04890, EV46_08620, EV46_14450, EV46_22355), as in step 1 of module M00083.
  Alternative to steps 3-4: Acetyl-CoA + Malonyl-[acyl-carrier protein] <=> Acetoacetyl-[acp]. Acetyl-CoA + Malonyl-[acyl-carrier protein] <=> Acetoacetyl-[acp] + CoA + CO2 (R10707, EC 2.3.1.180). Catalysed by 3-oxoacyl-[acyl-carrier-protein] synthase III: EV46_00560, EV46_08600.

[Pyruvate oxidation, pyruvate => acetyl-CoA (module M00307, complete in this genome)]
1. Pyruvate + Thiamin diphosphate => 2-(alpha-Hydroxyethyl)thiamine diphosphate. Pyruvate + Thiamin diphosphate <=> 2-(alpha-Hydroxyethyl)thiamine diphosphate + CO2 (R00014, EC 1.2.4.1, 2.2.1.6). Catalysed by pyruvate dehydrogenase E1 component: aceE (EV46_18575); acetolactate synthase I/II/III large subunit: EV46_03225, EV46_07220, EV46_18770, EV46_18870, EV46_21095; acetolactate synthase I/III small subunit: ilvH, EV46_18875; acetolactate synthase II small subunit: ilvM.
2. 2-(alpha-Hydroxyethyl)thiamine diphosphate + Enzyme N6-(lipoyl)lysine <=> [Dihydrolipoyllysine-residue acetyltransferase] S-acetyldihydrolipoyllysine + Thiamin diphosphate (R03270, EC 1.2.4.1). Catalysed by pyruvate dehydrogenase E1 component: aceE.
3. [Dihydrolipoyllysine-residue acetyltransferase] S-acetyldihydrolipoyllysine => Acetyl-CoA + Enzyme N6-(dihydrolipoyl)lysine. Acetyl-CoA + Enzyme N6-(dihydrolipoyl)lysine <=> CoA + [Dihydrolipoyllysine-residue acetyltransferase] S-acetyldihydrolipoyllysine (R02569, EC 2.3.1.12). Catalysed by pyruvate dehydrogenase E2 component (dihydrolipoyllysine-residue acetyltransferase): aceF (EV46_18570).
  Alternative to steps 1-3: Pyruvate <=> Acetyl-CoA. Pyruvate + CoA + NAD+ <=> Acetyl-CoA + CO2 + NADH + H+ (R00209, EC 1.2.1.104). Catalysed by pyruvate dehydrogenase E1 component: aceE; dihydrolipoyl dehydrogenase: EV46_18565; pyruvate dehydrogenase E2 component (dihydrolipoyllysine-residue acetyltransferase): aceF. Alternatively: 2 Reduced ferredoxin + Acetyl-CoA + CO2 + 2 H+ <=> 2 Oxidized ferredoxin + Pyruvate + CoA (R01196, EC 1.2.7.1). Catalysed by pyruvate-ferredoxin/flavodoxin oxidoreductase: EV46_03640, EV46_14595. Alternatively: Pyruvate + CoA + Oxidized flavodoxin <=> Acetyl-CoA + CO2 + Reduced flavodoxin (R10866, EC 1.2.8.1). Catalysed by pyruvate-ferredoxin/flavodoxin oxidoreductase: EV46_03640, EV46_14595.
4. Enzyme N6-(dihydrolipoyl)lysine <=> Enzyme N6-(lipoyl)lysine. Reaction R07618 (EV46_18565), as in step 6 of module M00009.

[dTDP-L-Rha biosynthesis, Glc-1P => dTDP-L-Rha (module M00793, complete in this genome)]
1. D-Glucose 1-phosphate <=> dTDP-glucose. dTTP + D-Glucose 1-phosphate <=> Diphosphate + dTDP-glucose (R02328, EC 2.7.7.24). Catalysed by glucose-1-phosphate thymidylyltransferase: EV46_07300.
2. dTDP-glucose <=> dTDP-4-oxo-6-deoxy-D-glucose. dTDP-glucose <=> dTDP-4-oxo-6-deoxy-D-glucose + H2O (R06513, EC 4.2.1.46). Catalysed by dTDP-glucose 4,6-dehydratase: EV46_20980.
3. dTDP-4-oxo-6-deoxy-D-glucose <=> dTDP-4-dehydro-beta-L-rhamnose (R06514, EC 5.1.3.13). Catalysed by dTDP-4-dehydrorhamnose 3,5-epimerase: EV46_07295.
4. dTDP-4-dehydro-beta-L-rhamnose <=> dTDP-L-rhamnose. dTDP-L-rhamnose + NADP+ <=> dTDP-4-dehydro-beta-L-rhamnose + NADPH + H+ (R02777, EC 1.1.1.133). Catalysed by dTDP-4-dehydrorhamnose reductase: EV46_07290.

[Glycogen biosynthesis, glucose-1P => glycogen/starch (module M00854, complete in this genome)]
1. D-Glucose 1-phosphate <=> UDP-glucose. UTP + D-Glucose 1-phosphate <=> Diphosphate + UDP-glucose (R00289, EC 2.7.7.9). Catalysed by UTP--glucose-1-phosphate uridylyltransferase: EV46_07305, EV46_11200.
2. UDP-glucose <=> Amylose. Reaction R00292. No gene is listed for this step.
3. From the substrate of step 1: D-Glucose 1-phosphate <=> ADP-glucose. ATP + D-Glucose 1-phosphate <=> Diphosphate + ADP-glucose (R00948, EC 2.7.7.27). Catalysed by glucose-1-phosphate adenylyltransferase: glgC (EV46_20660).
4. ADP-glucose <=> Amylose. ADP-glucose + Amylose <=> ADP + Amylose (R02421, EC 2.4.1.21). Catalysed by starch synthase: glgA (EV46_20655).
5. Amylose <=> Starch (R02110, EC 2.4.1.18). Catalysed by 1,4-alpha-glucan branching enzyme: EV46_20670.

[Lipoic acid biosynthesis, plants and bacteria, octanoyl-ACP => dihydrolipoyl-E2/H (module M00881, complete in this genome)]
1. Octanoyl-[acp] <=> [Lipoyl-carrier protein E2]-N6-octanoyl-L-lysine. Octanoyl-[acp] + Lipoyl-carrier protein E2 <=> [Lipoyl-carrier protein E2]-N6-octanoyl-L-lysine + Acyl-carrier protein (R12427, EC 2.3.1.181). Catalysed by lipoyl(octanoyl) transferase: EV46_06530.
2. [Lipoyl-carrier protein E2]-N6-octanoyl-L-lysine <=> Enzyme N6-(dihydrolipoyl)lysine. [Lipoyl-carrier protein E2]-N6-octanoyl-L-lysine + [Fe-S] cluster scaffold protein carrying a [4Fe-4S]2+ cluster + 2 S-Adenosyl-L-methionine + 2 Reduced [2Fe-2S] ferredoxin + 8 H+ <=> Enzyme N6-(dihydrolipoyl)lysine + [Fe-S] cluster scaffold protein + 2 Hydrogen sulfide + 4 Fe2+ + 2 L-Methionine + 2 5'-Deoxyadenosine + 2 Oxidized [2Fe-2S] ferredoxin (R12423, EC 2.8.1.8). Catalysed by lipoyl synthase: EV46_06525.
3. From the substrate of step 1: Octanoyl-[acp] <=> [Glycine cleavage system H]-N6-octanoyl-L-lysine. Octanoyl-[acp] + Glycine cleavage system H <=> [Glycine cleavage system H]-N6-octanoyl-L-lysine + Acyl-carrier protein (R12428, EC 2.3.1.181). Catalysed by lipoyl(octanoyl) transferase: EV46_06530.
4. [Glycine cleavage system H]-N6-octanoyl-L-lysine <=> Dihydrolipoylprotein. [Glycine cleavage system H]-N6-octanoyl-L-lysine + [Fe-S] cluster scaffold protein carrying a [4Fe-4S]2+ cluster + 2 S-Adenosyl-L-methionine + 2 Reduced [2Fe-2S] ferredoxin + 8 H+ <=> Dihydrolipoylprotein + [Fe-S] cluster scaffold protein + 2 Hydrogen sulfide + 4 Fe2+ + 2 L-Methionine + 2 5'-Deoxyadenosine + 2 Oxidized [2Fe-2S] ferredoxin (R12424, EC 2.8.1.8). Catalysed by lipoyl synthase: EV46_06525.

[Thiamine salvage pathway, HMP/HET => TMP (module M00899, complete in this genome)]
1. 5-(2-Hydroxyethyl)-4-methylthiazole <=> 4-Methyl-5-(2-phosphooxyethyl)thiazole. ATP + 5-(2-Hydroxyethyl)-4-methylthiazole <=> ADP + 4-Methyl-5-(2-phosphooxyethyl)thiazole (R04448, EC 2.7.1.50). Catalysed by hydroxyethylthiazole kinase: EV46_15840.
2. New starting compound: 4-Amino-5-hydroxymethyl-2-methylpyrimidine <=> 4-Amino-2-methyl-5-(phosphooxymethyl)pyrimidine. ATP + 4-Amino-5-hydroxymethyl-2-methylpyrimidine <=> ADP + 4-Amino-2-methyl-5-(phosphooxymethyl)pyrimidine (R03471, EC 2.7.1.49). Catalysed by hydroxymethylpyrimidine/phosphomethylpyrimidine kinase: EV46_15835.
3. 4-Amino-2-methyl-5-(phosphooxymethyl)pyrimidine <=> 4-Amino-5-hydroxymethyl-2-methylpyrimidine diphosphate. Reaction R04509 (EV46_15835), as in step 7 of module M00127.
4. 4-Amino-5-hydroxymethyl-2-methylpyrimidine diphosphate + 4-Methyl-5-(2-phosphooxyethyl)thiazole <=> Thiamin monophosphate. 4-Amino-5-hydroxymethyl-2-methylpyrimidine diphosphate + 4-Methyl-5-(2-phosphooxyethyl)thiazole <=> Diphosphate + Thiamin monophosphate (R03223, EC 2.5.1.3). Catalysed by thiamine-phosphate pyrophosphorylase: EV46_01255.

[dTDP-D-Fuc4NAc biosynthesis, Glc-1P => dTDP-D-Fuc4NAc (module M01025, complete in this genome)]
1. D-Glucose 1-phosphate <=> dTDP-glucose. Reaction R02328 (EV46_07300), as in step 1 of module M00793.
2. dTDP-glucose <=> dTDP-4-oxo-6-deoxy-D-glucose. Reaction R06513 (EV46_20980), as in step 2 of module M00793.
3. dTDP-4-oxo-6-deoxy-D-glucose <=> dTDP-4-amino-4,6-dideoxy-D-galactose. dTDP-4-amino-4,6-dideoxy-D-galactose + 2-Oxoglutarate <=> dTDP-4-oxo-6-deoxy-D-glucose + L-Glutamate (R04438, EC 2.6.1.59). Catalysed by dTDP-4-amino-4,6-dideoxygalactose transaminase: EV46_20970.
4. dTDP-4-amino-4,6-dideoxy-D-galactose <=> dTDP-4-acetamido-4,6-dideoxy-alpha-D-galactose. Acetyl-CoA + dTDP-4-amino-4,6-dideoxy-D-galactose <=> CoA + dTDP-4-acetamido-4,6-dideoxy-alpha-D-galactose (R10142, EC 2.3.1.210). Catalysed by dTDP-4-amino-4,6-dideoxy-D-galactose acyltransferase: EV46_20975.
